One subsystem of AGORA2 Escherichia coli KTE191, a genome-scale metabolic model of Escherichia coli KTE191, version 2.01: 15 reactions and 25 genes.

reaction | equation | compartment | EC | gene rule | PMID
galactose-6-phosphate isomerase | 6-Phospho-D-galactose <=> D-Tagatose 6-phosphate | cytosol | 5.3.1.26 | A13S_RS21715 or WP_000151734.1 | -
Galactitol-1-phosphate dehydrogenase | Galactitol 1-phosphate + NAD+ <=> H+ + NADH + D-Tagatose 6-phosphate | cytosol | 1.1.1.251 | (A13S_RS11080 or WP_000844230.1) or (A13S_RS11080 or WP_000844230.1) | -
galactonate dehydratase | D-Galactonate => 2-Dehydro-3-deoxy-D-galactonate + H2O | cytosol | 4.2.1.6 | (WP_000705011.1 or A13S_RS02780) or (A13S_RS02780 or WP_000705011.1) | -
2-dehydro-3-deoxygalactonokinase | 2-Dehydro-3-deoxy-D-galactonate + ATP => 2-Dehydro-3-deoxy-D-galactonate 6-phosphate + ADP + H+ | cytosol | 2.7.1.58 | A13S_RS02020 or A13S_RS02770 | -
2-dehydro-3-deoxy-6-phosphogalactonate aldolase | 2-Dehydro-3-deoxy-D-galactonate 6-phosphate <=> Glyceraldehyde 3-phosphate + Pyruvate | cytosol | 4.1.2.21 | (A13S_RS02775 or A13S_RS02025) or A13S_RS06230 | -
Tagatose-bisphosphate aldolase | D-Tagatose 1,6-biphosphate <=> Dihydroxyacetone phosphate + Glyceraldehyde 3-phosphate | cytosol | 4.1.2.40 | A13S_RS05885 | -
galactitol-1-phosphate:NAD+ oxidoreductase | Galactitol 1-phosphate + NAD+ <=> L-Tagatose 6-phosphate + NADH | cytosol | - | A13S_RS11080 or WP_000844230.1 | -
3-Ketolactose galactohydrolase | 3-Ketolactose + H2O <=> 3-Keto-beta-D-galactose + beta D-glucose | cytosol | - | A13S_RS20355 or WP_001535845.1 | -
b-galactosidase | H2O + Lactose => D-Galactose + D-glucose | cytosol | 3.2.1.23 | (WP_001535845.1 or A13S_RS20355) or (WP_001535845.1 or A13S_RS20355) | -
Galactokinase | ATP + D-Galactose => ADP + D-galactopyranose 1-phosphate + H+ | cytosol | 2.7.1.6 | A13S_RS18400 or WP_000053424.1 | -
Galactose-1-Phosphate Uridylyltransferase | D-galactopyranose 1-phosphate + H+ + UTP <=> Diphosphate + UDP-D-galactose(2-) | cytosol | 2.7.7.10, 2.7.7.64 | A13S_RS18395 or WP_000191503.1 | -
UDPglucose 4-Epimerase | UDPglucose <=> UDP-D-galactose(2-) | cytosol | 5.1.3.2 | WP_001265443.1 or A13S_RS18390 | -
UDPglucose-Hexose-1-Phosphate Uridylyltransferase | D-galactopyranose 1-phosphate + UDPglucose <=> D-Glucose 1-phosphate + UDP-D-galactose(2-) | cytosol | 2.7.7.12 | - | -
UTP-Glucose-1-Phosphate Uridylyltransferase | D-Glucose 1-phosphate + H+ + UTP <=> Diphosphate + UDPglucose | cytosol | 2.7.7.9 | A13S_RS15175 or WP_000183060.1 or WP_000718995.1 or A13S_RS11310 | -
1,4-Lactone hydroxyacylhydrolase | 1,4-Lactone + H2O <=> 4-Hydroxyacid + H+ | cytosol | - | WP_000635528.1 | -

Genes: A13S_RS02020, A13S_RS02770, A13S_RS02775, A13S_RS02025, A13S_RS06230, A13S_RS21715, WP_000151734.1, WP_000705011.1, A13S_RS02780, A13S_RS18400, WP_000053424.1, A13S_RS18395, WP_000191503.1, A13S_RS15175, WP_000183060.1, WP_000718995.1, A13S_RS11310, A13S_RS11080, WP_000844230.1, A13S_RS20355, WP_001535845.1, WP_000635528.1, A13S_RS05885, WP_001265443.1, A13S_RS18390

Subsystem: Galactose metabolism